superpathway of chorismate metabolism in Lentilactobacillus parabuchneri
Subsystem of Lactobacillus parabuchneri strain DSM 15352 (Tjmoutinho/Lactobacillus), a genome-scale metabolic model of Lentilactobacillus parabuchneri. It holds 3 reactions and 1 gene.
The model file names no subsystems; reactions are grouped by the subsystem or pathway that their identifiers have in BiGG, VMH, KEGG or MetaCyc, so a group may be only a fragment of its pathway.

1. GTP 7,8-8,9-dihydrolase (rxn00299_c), EC 3.5.4.16
   H2O + GTP -> Formate + H+ + 7,8-Dihydroneopterin 3'-triphosphate  (cytosol)
   Genes: 152331_._3_._peg_._476

2. 1,4-dihydroxy-2-naphthoate octaprenyltransferase (rxn08333_c), EC 2.5.1.74
   1-4-Dihydroxy-2-naphthoate + Farnesylfarnesylgeraniol -> CO2 + PPi + 2-Demethylmenaquinol 8  (cytosol)

3. S-adenosylmethione:2-demthylmenaquinole methyltransferase (menaquinone 8) (rxn08130_c), EC 2.1.1.163
   S-Adenosyl-L-methionine + 2-Demethylmenaquinol 8 -> S-Adenosyl-homocysteine + H+ + Menaquinol 8  (cytosol)